A KEGG organism pathway
Organism: Bacillus sp. KH172YL63 (Prokaryotes > Bacteria > Bacilli > Bacillus)
Derived from the reference map by orthology, which does not show that the pathway is active here.
Only part of this genome's gene assignments is listed here.

## Reactions
* L-Glutamyl-tRNA(Glu) => (S)-4-Amino-5-oxopentanoate. L-Glutamyl-tRNA(Glu) + NADPH + H+ <=> (S)-4-Amino-5-oxopentanoate + tRNA(Glu) + NADP+ (R04109, EC 1.2.1.70). Catalysed by glutamyl-tRNA reductase: hemA (KH172YL63_31580).
* Uroporphyrinogen III => Coproporphyrinogen III. Uroporphyrinogen III <=> Coproporphyrinogen III + 4 CO2 (R03197, EC 4.1.1.37). Catalysed by uroporphyrinogen decarboxylase: hemE (KH172YL63_10800).
* Uroporphyrinogen I => Coproporphyrinogen I. Uroporphyrinogen I <=> Coproporphyrinogen I + 4 CO2 (R04972, EC 4.1.1.37). Catalysed by uroporphyrinogen decarboxylase: hemE.

The pathway described above: Porphyrin metabolism - Bacillus sp. KH172YL63
KEGG pathway back00860
Class: Metabolism > Metabolism of cofactors and vitamins
